Cardiolipin Biosynthesis CL(12:0/i-14:0/16:0/i-21:0) (SMP0620499)

Organism: Rattus norvegicus
Category: Metabolite Pathway / Metabolic
Propagated by homology from SMP0193573

Description
Cardiolipin (CL) is an important component of the inner mitochondrial membrane where it constitutes about 20% of the total lipid composition. It is essential for the optimal function of numerous enzymes that are involved in mitochondrial energy metabolism (Wikipedia). Cardiolipin biosynthesis occurs mainly in the mitochondria, but there also exists an alternative synthesis route for CDP-diacylglycerol that takes place in the endoplasmic reticulum. This second route may supplement this pathway. All membrane-localized enzymes are coloured dark green in the image. First, dihydroxyacetone phosphate (or glycerone phosphate) from glycolysis is used by the cytosolic enzyme glycerol-3-phosphate dehydrogenase [NAD(+)] to synthesize sn-glycerol 3-phosphate. Second, the mitochondrial outer membrane enzyme glycerol-3-phosphate acyltransferase esterifies an acyl-group to the sn-1 position of sn-glycerol 3-phosphate to form 1-acyl-sn-glycerol 3-phosphate (lysophosphatidic acid or LPA). Third, the enzyme 1-acyl-sn-glycerol-3-phosphate acyltransferase converts LPA into phosphatidic acid (PA or 1,2-diacyl-sn-glycerol 3-phosphate) by esterifying an acyl-group to the sn-2 position of the glycerol backbone. PA is then transferred to the inner mitochondrial membrane to continue cardiolipin synthesis. Fourth, magnesium-dependent phosphatidate cytidylyltransferase catalyzes the conversion of PA into CDP-diacylglycerol. Fifth, CDP-diacylglycerol--glycerol-3-phosphate 3-phosphatidyltransferase synthesizes phosphatidylglycerophosphate (PGP). Sixth, phosphatidylglycerophosphatase and protein-tyrosine phosphatase dephosphorylates PGP to form phosphatidylglycerol (PG). Last, cardiolipin synthase catalyzes the synthesis of cardiolipin by transferring a phosphatidyl group from a second CDP-diacylglycerol to PG. It requires a divalent metal cation cofactor.

References
PMID 15057822, PMID 22673903, PMID 15489334, PMID 15632090